One subsystem of AGORA2 Helicobacter pylori P12, a genome-scale metabolic model of Helicobacter pylori P12, version 2.01: 99 reactions and 6 genes.
Reactions are grouped by the subsystem they have in other AGORA2 strains.

reaction | equation | compartment | EC | gene rule | PMID
2-methylpropionyl-ACPmalonyl-[acyl-carrier-protein] C-acyltransferase (decarboxylating) | 2-methylpropionyl-ACP,isobutyryl-ACP + H+ + Malonyl-[acyl-carrier protein] => 4-methyl-3-oxo-pentanoyl-ACP + acyl carrier protein + CO2 | cytoplasm | 2.3.1.41 | HPP12_RS02905 and HPP12_RS01045 | -
4-methyl-3-oxo-pentanoyl-ACPNADP+ oxidoreductase | 4-methyl-3-oxo-pentanoyl-ACP + H+ + NADPH <=> 4-methyl-3-hydroxy-pentanoyl-ACP + NADP+ | cytoplasm | 1.1.1.100 | HPP12_RS02215 or HPP12_RS02915 | -
3-methylbutanoyl-ACPmalonyl-[acyl-carrier-protein] C-acyltransferase (decarboxylating) | 3-methylbutanoyl-ACP,isovaleryl-ACP + H+ + Malonyl-[acyl-carrier protein] => 5-methyl-3-oxo-hexanoyl-ACP + acyl carrier protein + CO2 | cytoplasm | 2.3.1.41 | HPP12_RS01045 and HPP12_RS02905 | -
5-methyl-3-oxo-hexanoyl-ACPNADP+ oxidoreductase | 5-methyl-3-oxo-hexanoyl-ACP + H+ + NADPH <=> 5-methyl-3-hydroxy-hexanoyl-ACP + NADP+ | cytoplasm | 1.1.1.100 | HPP12_RS02215 or HPP12_RS02915 | -
5-methyl-3-hydroxy-hexanoyl-ACP hydro-lyase | 5-methyl-3-hydroxy-hexanoyl-ACP => 5-methyl-trans-hex-2-enoyl-ACP + H2O | cytoplasm | 4.2.1.59 | - | -
5-methyl-trans-hex-2-enoyl-ACPNAD+ oxidoreductase (A-specific) | 5-methyl-trans-hex-2-enoyl-ACP + H+ + NADH => 5-methyl-hexanoyl-ACP + NAD+ | cytoplasm | 1.3.1.9 | HPP12_RS01010 | -
5-methyl-hexanoyl-ACPmalonyl-[acyl-carrier-protein] C-acyltransferase (decarboxylating) | 5-methyl-hexanoyl-ACP + H+ + Malonyl-[acyl-carrier protein] => 7-methyl-3-oxo-octanoyl-ACP + acyl carrier protein + CO2 | cytoplasm | 2.3.1.41 | HPP12_RS01045 and HPP12_RS02905 | -
7-methyl-3-oxo-octanoyl-ACPNADP+ oxidoreductase | 7-methyl-3-oxo-octanoyl-ACP + H+ + NADPH <=> 7-methyl-3-hydroxy-octanoyl-ACP + NADP+ | cytoplasm | 1.1.1.100 | HPP12_RS02915 or HPP12_RS02215 | -
7-methyl-3-hydroxy-octanoyl-ACP hydro-lyase | 7-methyl-3-hydroxy-octanoyl-ACP => 7-methyl-trans-oct-2-enoyl-ACP + H2O | cytoplasm | 4.2.1.59 | - | -
7-methyl-trans-oct-2-enoyl-ACPNAD+ oxidoreductase (A-specific) | 7-methyl-trans-oct-2-enoyl-ACP + H+ + NADH => 7-methyl-octanoyl-ACP + NAD+ | cytoplasm | 1.3.1.9 | HPP12_RS01010 | -
7-methyl-octanoyl-ACPmalonyl-[acyl-carrier-protein] C-acyltransferase (decarboxylating) | 7-methyl-octanoyl-ACP + H+ + Malonyl-[acyl-carrier protein] => 9-methyl-3-oxo-decanoyl-ACP + acyl carrier protein + CO2 | cytoplasm | 2.3.1.41 | HPP12_RS01045 and HPP12_RS02905 | -
9-methyl-3-oxo-decanoyl-ACPNADP+ oxidoreductase | 9-methyl-3-oxo-decanoyl-ACP + H+ + NADPH <=> 9-methyl-3-hydroxy-decanoyl-ACP + NADP+ | cytoplasm | 1.1.1.100 | HPP12_RS02215 or HPP12_RS02915 | -
9-methyl-3-hydroxy-decanoyl-ACP hydro-lyase | 9-methyl-3-hydroxy-decanoyl-ACP => 9-methyl-trans-dec-2-enoyl-ACP + H2O | cytoplasm | 4.2.1.59 | - | -
9-methyl-trans-dec-2-enoyl-ACPNAD+ oxidoreductase (A-specific) | 9-methyl-trans-dec-2-enoyl-ACP + H+ + NADH => 9-methyl-decanoyl-ACP + NAD+ | cytoplasm | 1.3.1.9 | HPP12_RS01010 | -
9-methyl-decanoyl-ACPmalonyl-[acyl-carrier-protein] C-acyltransferase (decarboxylating) | 9-methyl-decanoyl-ACP + H+ + Malonyl-[acyl-carrier protein] => 11-methyl-3-oxo-dodecanoyl-ACP + acyl carrier protein + CO2 | cytoplasm | 2.3.1.41 | HPP12_RS01045 and HPP12_RS02905 | -
11-methyl-3-oxo-dodecanoyl-ACPNADP+ oxidoreductase | 11-methyl-3-oxo-dodecanoyl-ACP + H+ + NADPH <=> 11-methyl-3-hydroxy-dodecanoyl-ACP + NADP+ | cytoplasm | 1.1.1.100 | HPP12_RS02915 or HPP12_RS02215 | -
11-methyl-3-hydroxy-dodecanoyl-ACP hydro-lyase | 11-methyl-3-hydroxy-dodecanoyl-ACP => 11-methyl-trans-dodec-2-enoyl-ACP + H2O | cytoplasm | 4.2.1.59 | - | -
11-methyl-trans-dodec-2-enoyl-ACPNAD+ oxidoreductase (A-specific) | 11-methyl-trans-dodec-2-enoyl-ACP + H+ + NADH => 11-methyl-dodecanoyl-ACP + NAD+ | cytoplasm | 1.3.1.9 | HPP12_RS01010 | -
11-methyl-dodecanoyl-ACPmalonyl-[acyl-carrier-protein] C-acyltransferase (decarboxylating) | 11-methyl-dodecanoyl-ACP + H+ + Malonyl-[acyl-carrier protein] => 13-methyl-3-oxo-tetra-decanoyl-ACP + acyl carrier protein + CO2 | cytoplasm | 2.3.1.41 | HPP12_RS02905 and HPP12_RS01045 | -
13-methyl-3-oxo-tetra-decanoyl-ACPNADP+ oxidoreductase | 13-methyl-3-oxo-tetra-decanoyl-ACP + H+ + NADPH <=> 13-methyl-3-hydroxy-tetra-decanoyl-ACP + NADP+ | cytoplasm | 1.1.1.100 | HPP12_RS02215 or HPP12_RS02915 | -
13-methyl-3-hydroxy-tetra-decanoyl-ACP hydro-lyase | 13-methyl-3-hydroxy-tetra-decanoyl-ACP => 13-methyl-trans-tetra-dec-2-enoyl-ACP + H2O | cytoplasm | 4.2.1.59 | - | -
13-methyl-trans-tetra-dec-2-enoyl-ACPNAD+ oxidoreductase (A-specific) | 13-methyl-trans-tetra-dec-2-enoyl-ACP + H+ + NADH => 13-methyl-tetra-decanoyl-ACP + NAD+ | cytoplasm | 1.3.1.9 | HPP12_RS01010 | -
13-methyl-tetra-decanoyl-ACPmalonyl-[acyl-carrier-protein] C-acyltransferase (decarboxylating) | 13-methyl-tetra-decanoyl-ACP + H+ + Malonyl-[acyl-carrier protein] => 15-methyl-3-oxo-hexa-decanoyl-ACP + acyl carrier protein + CO2 | cytoplasm | 2.3.1.41 | HPP12_RS01045 and HPP12_RS02905 | -
15-methyl-3-oxo-hexa-decanoyl-ACPNADP+ oxidoreductase | 15-methyl-3-oxo-hexa-decanoyl-ACP + H+ + NADPH <=> 15-methyl-3-hydroxy-hexa-decanoyl-ACP + NADP+ | cytoplasm | 1.1.1.100 | HPP12_RS02215 or HPP12_RS02915 | -
15-methyl-3-hydroxy-hexa-decanoyl-ACP hydro-lyase | 15-methyl-3-hydroxy-hexa-decanoyl-ACP => 15-methyl-trans-hexa-dec-2-enoyl-ACP + H2O | cytoplasm | 4.2.1.59 | - | -
15-methyl-trans-hexa-dec-2-enoyl-ACPNAD+ oxidoreductase (A-specific) | 15-methyl-trans-hexa-dec-2-enoyl-ACP + H+ + NADH => 15-methyl-hexa-decanoyl-ACP + NAD+ | cytoplasm | 1.3.1.9 | HPP12_RS01010 | -
4-methyl-3-oxo-hexanoyl-ACPmalonyl-[acyl-carrier-protein] C-acyltransferase (decarboxylating) | 2-methylbutanoyl-ACP,2-methylbutyryl-ACP + H+ + Malonyl-[acyl-carrier protein] => 4-methyl-3-oxo-hexanoyl-ACP + acyl carrier protein + CO2 | cytoplasm | 2.3.1.41 | HPP12_RS01045 and HPP12_RS02905 | -
4-methyl-3-oxo-hexanoyl-ACPNADP+ oxidoreductase | 4-methyl-3-oxo-hexanoyl-ACP + H+ + NADPH <=> 4-methyl-3-hydroxy-hexanoyl-ACP + NADP+ | cytoplasm | 1.1.1.100 | HPP12_RS02215 or HPP12_RS02915 | -
4-methyl-3-hydroxy-hexanoyl-ACP hydro-lyase | 4-methyl-3-hydroxy-hexanoyl-ACP => 4-methyl-trans-hex-2-enoyl-ACP + H2O | cytoplasm | 4.2.1.59 | - | -
4-methyl-trans-hex-2-enoyl-ACPNAD+ oxidoreductase (A-specific) | 4-methyl-trans-hex-2-enoyl-ACP + H+ + NADH => 4-methyl-hexanoyl-ACP + NAD+ | cytoplasm | 1.3.1.9 | HPP12_RS01010 | -
4-methyl-hexanoyl-ACPmalonyl-[acyl-carrier-protein] C-acyltransferase (decarboxylating) | 4-methyl-hexanoyl-ACP + H+ + Malonyl-[acyl-carrier protein] => 6-methyl-3-oxo-octanoyl-ACP + acyl carrier protein + CO2 | cytoplasm | 2.3.1.41 | HPP12_RS02905 and HPP12_RS01045 | -
6-methyl-3-oxo-octanoyl-ACPNADP+ oxidoreductase | 6-methyl-3-oxo-octanoyl-ACP + H+ + NADPH <=> 6-methyl-3-hydroxy-octanoyl-ACP + NADP+ | cytoplasm | 1.1.1.100 | HPP12_RS02915 or HPP12_RS02215 | -
6-methyl-3-hydroxy-octanoyl-ACP hydro-lyase | 6-methyl-3-hydroxy-octanoyl-ACP => 6-methyl-trans-oct-2-enoyl-ACP + H2O | cytoplasm | 4.2.1.59 | - | -
6-methyl-trans-oct-2-enoyl-ACPNAD+ oxidoreductase (A-specific) | 6-methyl-trans-oct-2-enoyl-ACP + H+ + NADH => 6-methyl-octanoyl-ACP + NAD+ | cytoplasm | 1.3.1.9 | HPP12_RS01010 | -
6-methyl-octanoyl-ACPmalonyl-[acyl-carrier-protein] C-acyltransferase (decarboxylating) | 6-methyl-octanoyl-ACP + H+ + Malonyl-[acyl-carrier protein] => 8-methyl-3-oxo-decanoyl-ACP + acyl carrier protein + CO2 | cytoplasm | 2.3.1.41 | HPP12_RS01045 and HPP12_RS02905 | -
8-methyl-3-oxo-decanoyl-ACPNADP+ oxidoreductase | 8-methyl-3-oxo-decanoyl-ACP + H+ + NADPH <=> 8-methyl-3-hydroxy-decanoyl-ACP + NADP+ | cytoplasm | 1.1.1.100 | HPP12_RS02215 or HPP12_RS02915 | -
8-methyl-3-hydroxy-decanoyl-ACP hydro-lyase | 8-methyl-3-hydroxy-decanoyl-ACP => 8-methyl-trans-dec-2-enoyl-ACP + H2O | cytoplasm | 4.2.1.59 | - | -
8-methyl-trans-dec-2-enoyl-ACPNAD+ oxidoreductase (A-specific) | 8-methyl-trans-dec-2-enoyl-ACP + H+ + NADH => 8-methyl-decanoyl-ACP + NAD+ | cytoplasm | 1.3.1.9 | HPP12_RS01010 | -
8-methyl-decanoyl-ACPmalonyl-[acyl-carrier-protein] C-acyltransferase (decarboxylating) | 8-methyl-decanoyl-ACP + H+ + Malonyl-[acyl-carrier protein] => 10-methyl-3-oxo-dodecanoyl-ACP + acyl carrier protein + CO2 | cytoplasm | 2.3.1.41 | HPP12_RS02905 and HPP12_RS01045 | -
10-methyl-3-oxo-dodecanoyl-ACPNADP+ oxidoreductase | 10-methyl-3-oxo-dodecanoyl-ACP + H+ + NADPH <=> 10-methyl-3-hydroxy-dodecanoyl-ACP + NADP+ | cytoplasm | 1.1.1.100 | HPP12_RS02915 or HPP12_RS02215 | -
10-methyl-3-hydroxy-dodecanoyl-ACP hydro-lyase | 10-methyl-3-hydroxy-dodecanoyl-ACP => 10-methyl-trans-dodec-2-enoyl-ACP + H2O | cytoplasm | 4.2.1.59 | - | -
10-methyl-trans-dodec-2-enoyl-ACPNAD+ oxidoreductase (A-specific) | 10-methyl-trans-dodec-2-enoyl-ACP + H+ + NADH => 10-methyl-dodecanoyl-ACP + NAD+ | cytoplasm | 1.3.1.9 | HPP12_RS01010 | -
10-methyl-dodecanoyl-ACPmalonyl-[acyl-carrier-protein] C-acyltransferase (decarboxylating) | 10-methyl-dodecanoyl-ACP + H+ + Malonyl-[acyl-carrier protein] => 12-methyl-3-oxo-tetra-decanoyl-ACP + acyl carrier protein + CO2 | cytoplasm | 2.3.1.41 | HPP12_RS02905 and HPP12_RS01045 | -
12-methyl-3-oxo-tetra-decanoyl-ACPNADP+ oxidoreductase | 12-methyl-3-oxo-tetra-decanoyl-ACP + H+ + NADPH <=> 12-methyl-3-hydroxy-tetra-decanoyl-ACP + NADP+ | cytoplasm | 1.1.1.100 | HPP12_RS02215 or HPP12_RS02915 | -
12-methyl-3-hydroxy-tetra-decanoyl-ACP hydro-lyase | 12-methyl-3-hydroxy-tetra-decanoyl-ACP => 12-methyl-trans-tetra-dec-2-enoyl-ACP + H2O | cytoplasm | 4.2.1.59 | - | -
12-methyl-trans-tetra-dec-2-enoyl-ACPNAD+ oxidoreductase (A-specific) | 12-methyl-trans-tetra-dec-2-enoyl-ACP + H+ + NADH => 12-methyl-tetra-decanoyl-ACP + NAD+ | cytoplasm | 1.3.1.9 | HPP12_RS01010 | -
12-methyl-tetra-decanoyl-ACPmalonyl-[acyl-carrier-protein] C-acyltransferase (decarboxylating) | 12-methyl-tetra-decanoyl-ACP + H+ + Malonyl-[acyl-carrier protein] => 14-methyl-3-oxo-hexa-decanoyl-ACP + acyl carrier protein + CO2 | cytoplasm | 2.3.1.41 | HPP12_RS02905 and HPP12_RS01045 | -
14-methyl-3-oxo-hexa-decanoyl-ACPNADP+ oxidoreductase | 14-methyl-3-oxo-hexa-decanoyl-ACP + H+ + NADPH <=> 14-methyl-3-hydroxy-hexa-decanoyl-ACP + NADP+ | cytoplasm | 1.1.1.100 | HPP12_RS02915 or HPP12_RS02215 | -
14-methyl-3-hydroxy-hexa-decanoyl-ACP hydro-lyase | 14-methyl-3-hydroxy-hexa-decanoyl-ACP => 14-methyl-trans-hexa-dec-2-enoyl-ACP + H2O | cytoplasm | 4.2.1.59 | - | -
14-methyl-trans-hexa-dec-2-enoyl-ACPNAD+ oxidoreductase (A-specific) | 14-methyl-trans-hexa-dec-2-enoyl-ACP + H+ + NADH => 14-methyl-hexa-decanoyl-ACP + NAD+ | cytoplasm | 1.3.1.9 | HPP12_RS01010 | -
10-methyl-trans-undec-2-enoyl-ACPNAD+ oxidoreductase (A-specific) | 10-methyl-trans-undec-2-enoyl-ACP + H+ + NADH => 10-methyl-undecanoyl-ACP + NAD+ | cytoplasm | 1.3.1.9 | HPP12_RS01010 | -
10-methyl-undecanoyl-ACPmalonyl-[acyl-carrier-protein] C-acyltransferase (decarboxylating) | 10-methyl-undecanoyl-ACP + H+ + Malonyl-[acyl-carrier protein] => 12-methyl-3-oxo-tridecanoyl-ACP + acyl carrier protein + CO2 | cytoplasm | 2.3.1.41 | HPP12_RS02905 and HPP12_RS01045 | -
12-methyl-3-oxo-tridecanoyl-ACPNADP+ oxidoreductase | 12-methyl-3-oxo-tridecanoyl-ACP + H+ + NADPH <=> 12-methyl-3-hydroxy-tridecanoyl-ACP + NADP+ | cytoplasm | 1.1.1.100 | HPP12_RS02915 or HPP12_RS02215 | -
12-methyl-trans-tridec-2-enoyl-ACPNAD+ oxidoreductase (A-specific) | 12-methyl-trans-tridec-2-enoyl-ACP + H+ + NADH => 12-methyl-tridecanoyl-ACP + NAD+ | cytoplasm | 1.3.1.9 | HPP12_RS01010 | -
12-methyl-tridecanoyl-ACPmalonyl-[acyl-carrier-protein] C-acyltransferase (decarboxylating) | 12-methyl-tridecanoyl-ACP + H+ + Malonyl-[acyl-carrier protein] => 14-methyl-3-oxo-pentadecanoyl-ACP + acyl carrier protein + CO2 | cytoplasm | 2.3.1.41 | HPP12_RS02905 and HPP12_RS01045 | -
14-methyl-3-oxo-pentadecanoyl-ACPNADP+ oxidoreductase | 14-methyl-3-oxo-pentadecanoyl-ACP + H+ + NADPH <=> 14-methyl-3-hydroxy-pentadecanoyl-ACP + NADP+ | cytoplasm | 1.1.1.100 | HPP12_RS02215 or HPP12_RS02915 | -
14-methyl-trans-pentadec-2-enoyl-ACPNAD+ oxidoreductase (A-specific) | 14-methyl-trans-pentadec-2-enoyl-ACP + H+ + NADH => 14-methyl-pentadecanoyl-ACP + NAD+ | cytoplasm | 1.3.1.9 | HPP12_RS01010 | -
enoyl-[acyl-carrier-protein] reductase (NADH) (n-C16:0) | H+ + NADH + trans-Hexadec-2-enoyl-[acyl-carrier protein] => NAD+ + Palmitoyl-ACP (n-C16:0ACP) | cytoplasm | 1.3.1.9 | HPP12_RS01010 | -
3-oxoacyl-[acyl-carrier-protein] synthase (n-C18:0) | H+ + Malonyl-[acyl-carrier protein] + Palmitoyl-ACP (n-C16:0ACP) => 3-Oxooctadecanoyl-[acyl-carrier protein] + acyl carrier protein + CO2 | cytoplasm | 2.3.1.41 | HPP12_RS01045 and HPP12_RS02905 | -
3-oxoacyl-[acyl-carrier-protein] reductase (n-C18:0) | 3-Oxooctadecanoyl-[acyl-carrier protein] + H+ + NADPH <=> (R)-3-Hydroxyoctadecanoyl-[acyl-carrier protein] + NADP+ | cytoplasm | 1.1.1.100 | HPP12_RS02215 or HPP12_RS02915 | -
enoyl-[acyl-carrier-protein] reductase (NADH) (n-C18:0) | H+ + NADH + trans-octadec-2-enoyl-[acyl-carrier protein] => NAD+ + Octadecanoyl-ACP (n-C18:0ACP) | cytoplasm | 1.3.1.9 | HPP12_RS01010 | -
4-methyl-trans-pent-2-enoyl-ACPNAD+ oxidoreductase (A-specific) | 4-methyl-trans-pent-2-enoyl-ACP + H+ + NADH => 4-methyl-pentanoyl-ACP + NAD+ | cytoplasm | 1.3.1.9 | HPP12_RS01010 | -
4-methyl-pentanoyl-ACPmalonyl-[acyl-carrier-protein] C-acyltransferase (decarboxylating) | 4-methyl-pentanoyl-ACP + H+ + Malonyl-[acyl-carrier protein] => 6-methyl-3-oxo-heptanoyl-ACP + acyl carrier protein + CO2 | cytoplasm | 2.3.1.41 | HPP12_RS02905 and HPP12_RS01045 | -
6-methyl-3-oxo-heptanoyl-ACPNADP+ oxidoreductase | 6-methyl-3-oxo-heptanoyl-ACP + H+ + NADPH <=> 6-methyl-3-hydroxy-heptanoyl-ACP + NADP+ | cytoplasm | 1.1.1.100 | HPP12_RS02215 or HPP12_RS02915 | -
6-methyl-trans-hept-2-enoyl-ACPNAD+ oxidoreductase (A-specific) | 6-methyl-trans-hept-2-enoyl-ACP + H+ + NADH => 6-methyl-heptanoyl-ACP + NAD+ | cytoplasm | 1.3.1.9 | HPP12_RS01010 | -
6-methyl-heptanoyl-ACPmalonyl-[acyl-carrier-protein] C-acyltransferase (decarboxylating) | 6-methyl-heptanoyl-ACP + H+ + Malonyl-[acyl-carrier protein] => 8-methyl-3-oxo-nonanoyl-ACP + acyl carrier protein + CO2 | cytoplasm | 2.3.1.41 | HPP12_RS01045 and HPP12_RS02905 | -
8-methyl-3-oxo-nonanoyl-ACPNADP+ oxidoreductase | 8-methyl-3-oxo-nonanoyl-ACP + H+ + NADPH <=> 8-methyl-3-hydroxy-nonanoyl-ACP + NADP+ | cytoplasm | 1.1.1.100 | HPP12_RS02215 or HPP12_RS02915 | -
8-methyl-trans-non-2-enoyl-ACPNAD+ oxidoreductase (A-specific) | 8-methyl-trans-non-2-enoyl-ACP + H+ + NADH => 8-methyl-nonanoyl-ACP + NAD+ | cytoplasm | 1.3.1.9 | HPP12_RS01010 | -
8-methyl-nonanoyl-ACPmalonyl-[acyl-carrier-protein] C-acyltransferase (decarboxylating) | 8-methyl-nonanoyl-ACP + H+ + Malonyl-[acyl-carrier protein] => 10-methyl-3-oxo-undecanoyl-ACP + acyl carrier protein + CO2 | cytoplasm | 2.3.1.41 | HPP12_RS01045 and HPP12_RS02905 | -
10-methyl-3-oxo-undecanoyl-ACPNADP+ oxidoreductase | 10-methyl-3-oxo-undecanoyl-ACP + H+ + NADPH <=> 10-methyl-3-hydroxy-undecanoyl-ACP + NADP+ | cytoplasm | 1.1.1.100 | HPP12_RS02215 or HPP12_RS02915 | -
Fatty-Acid- Coenzyme A Ligase (Tetradecanoate) | ATP + CoA + tetradecanoate (n-C14:0) => AMP + Diphosphate + Tetradecanoyl-CoA (n-C14:0CoA) | cytoplasm | 6.2.1.3 | - | -
beta-ketoacyl-ACP synthase | Acetyl-ACP + H+ + Malonyl-[acyl-carrier protein] => acyl carrier protein + Acetoacetyl-ACP + CO2 | cytoplasm | 2.3.1.41 | HPP12_RS02905 and HPP12_RS01045 | -
3-oxoacyl-[acyl-carrier-protein] reductase (n-C4:0) | Acetoacetyl-ACP + H+ + NADPH <=> (3R)-3-Hydroxyacyl-[acyl-carrier protein] + NADP+ | cytoplasm | 1.1.1.100 | HPP12_RS02215 or HPP12_RS02915 or WP_001160857.1 | -
3-hydroxyacyl-[acyl-carrier-protein] dehydratase (n-C4:0) | (3R)-3-Hydroxyacyl-[acyl-carrier protein] => But-2-enoyl-[acyl-carrier protein] + H2O | cytoplasm | 4.2.1.59 | - | -
enoyl-[acyl-carrier-protein] reductase (NADH) (n-C4:0) | But-2-enoyl-[acyl-carrier protein] + H+ + NADH => Butyryl-ACP (n-C4:0ACP) + NAD+ | cytoplasm | 1.3.1.9 | HPP12_RS01010 | -
3-oxoacyl-[acyl-carrier-protein] synthase (n-C6:0) | Butyryl-ACP (n-C4:0ACP) + H+ + Malonyl-[acyl-carrier protein] => 3-Oxohexanoyl-[acyl-carrier protein] + acyl carrier protein + CO2 | cytoplasm | 2.3.1.41 | HPP12_RS02905 and HPP12_RS01045 | -
3-oxoacyl-[acyl-carrier-protein] reductase (n-C6:0) | 3-Oxohexanoyl-[acyl-carrier protein] + H+ + NADPH <=> (R)-3-Hydroxyhexanoyl-[acyl-carrier protein] + NADP+ | cytoplasm | 1.1.1.100 | HPP12_RS02915 or HPP12_RS02215 or WP_001160857.1 | -
3-hydroxyacyl-[acyl-carrier-protein] dehydratase (n-C6:0) | (R)-3-Hydroxyhexanoyl-[acyl-carrier protein] => H2O + trans-Hex-2-enoyl-[acyl-carrier protein] | cytoplasm | 4.2.1.59 | - | -
enoyl-[acyl-carrier-protein] reductase (NADH) (n-C6:0) | H+ + NADH + trans-Hex-2-enoyl-[acyl-carrier protein] => Hexanoyl-ACP (n-C6:0ACP) + NAD+ | cytoplasm | 1.3.1.9 | HPP12_RS01010 | -
3-oxoacyl-[acyl-carrier-protein] synthase (n-C8:0) | H+ + Hexanoyl-ACP (n-C6:0ACP) + Malonyl-[acyl-carrier protein] => 3-Oxooctanoyl-[acyl-carrier protein] + acyl carrier protein + CO2 | cytoplasm | 2.3.1.41 | HPP12_RS01045 and HPP12_RS02905 | -
3-oxoacyl-[acyl-carrier-protein] reductase (n-C8:0) | 3-Oxooctanoyl-[acyl-carrier protein] + H+ + NADPH <=> (R)-3-Hydroxyoctanoyl-[acyl-carrier protein] + NADP+ | cytoplasm | 1.1.1.100 | HPP12_RS02915 or HPP12_RS02215 or WP_001160857.1 | -
3-hydroxyacyl-[acyl-carrier-protein] dehydratase (n-C8:0) | (R)-3-Hydroxyoctanoyl-[acyl-carrier protein] => H2O + trans-Oct-2-enoyl-[acyl-carrier protein] | cytoplasm | 4.2.1.59 | - | -
enoyl-[acyl-carrier-protein] reductase (NADH) (n-C8:0) | H+ + NADH + trans-Oct-2-enoyl-[acyl-carrier protein] => NAD+ + Octanoyl-ACP (n-C8:0ACP) | cytoplasm | 1.3.1.9 | HPP12_RS01010 | -
3-oxoacyl-[acyl-carrier-protein] synthase (n-C10:0) | H+ + Malonyl-[acyl-carrier protein] + Octanoyl-ACP (n-C8:0ACP) => 3-Oxodecanoyl-[acyl-carrier protein] + acyl carrier protein + CO2 | cytoplasm | 2.3.1.41 | HPP12_RS01045 and HPP12_RS02905 | -
3-oxoacyl-[acyl-carrier-protein] reductase (n-C10:0) | 3-Oxodecanoyl-[acyl-carrier protein] + H+ + NADPH <=> (R)-3-Hydroxydecanoyl-[acyl-carrier protein] + NADP+ | cytoplasm | 1.1.1.100 | HPP12_RS02915 or HPP12_RS02215 or WP_001160857.1 | -
3-hydroxyacyl-[acyl-carrier-protein] dehydratase (n-C10:0) | (R)-3-Hydroxydecanoyl-[acyl-carrier protein] => H2O + trans-Dec-2-enoyl-[acyl-carrier protein] | cytoplasm | 4.2.1.59 | - | -
enoyl-[acyl-carrier-protein] reductase (NADH) (n-C10:0) | H+ + NADH + trans-Dec-2-enoyl-[acyl-carrier protein] => Decanoyl-ACP (n-C10:0ACP) + NAD+ | cytoplasm | 1.3.1.9 | HPP12_RS01010 | -
3-oxoacyl-[acyl-carrier-protein] synthase (n-C12:0) | Decanoyl-ACP (n-C10:0ACP) + H+ + Malonyl-[acyl-carrier protein] => 3-Oxododecanoyl-[acyl-carrier protein] + acyl carrier protein + CO2 | cytoplasm | 2.3.1.41 | HPP12_RS02905 and HPP12_RS01045 | -
3-oxoacyl-[acyl-carrier-protein] reductase (n-C12:0) | 3-Oxododecanoyl-[acyl-carrier protein] + H+ + NADPH <=> (R)-3-Hydroxydodecanoyl-[acyl-carrier protein] + NADP+ | cytoplasm | 1.1.1.100 | HPP12_RS02915 or HPP12_RS02215 or WP_001160857.1 | -
3-hydroxyacyl-[acyl-carrier-protein] dehydratase (n-C12:0) | (R)-3-Hydroxydodecanoyl-[acyl-carrier protein] => H2O + trans-Dodec-2-enoyl-[acyl-carrier protein] | cytoplasm | 4.2.1.59 | - | -
enoyl-[acyl-carrier-protein] reductase (NADH) (n-C12:0) | H+ + NADH + trans-Dodec-2-enoyl-[acyl-carrier protein] => Dodecanoyl-ACP (n-C12:0ACP) + NAD+ | cytoplasm | 1.3.1.9 | HPP12_RS01010 | -
3-oxoacyl-[acyl-carrier-protein] synthase (n-C14:0) | Dodecanoyl-ACP (n-C12:0ACP) + H+ + Malonyl-[acyl-carrier protein] => 3-Oxotetradecanoyl-[acyl-carrier protein] + acyl carrier protein + CO2 | cytoplasm | 2.3.1.41 | HPP12_RS01045 and HPP12_RS02905 | -
3-oxoacyl-[acyl-carrier-protein] reductase (n-C14:0) | 3-Oxotetradecanoyl-[acyl-carrier protein] + H+ + NADPH <=> (R)-3-Hydroxytetradecanoyl-[acyl-carrier protein] + NADP+ | cytoplasm | 1.1.1.100 | HPP12_RS02915 or HPP12_RS02215 or WP_001160857.1 | -
3-hydroxyacyl-[acyl-carrier-protein] dehydratase (n-C14:0) | (R)-3-Hydroxytetradecanoyl-[acyl-carrier protein] => H2O + trans-Tetradec-2-enoyl-[acyl-carrier protein] | cytoplasm | 4.2.1.59 | - | -
enoyl-[acyl-carrier-protein] reductase (NADH) (n-C14:0) | H+ + NADH + trans-Tetradec-2-enoyl-[acyl-carrier protein] => Myristoyl-ACP (n-C14:0ACP) + NAD+ | cytoplasm | 1.3.1.9 | HPP12_RS01010 | -
3-oxoacyl-[acyl-carrier-protein] synthase (n-C16:0) | H+ + Malonyl-[acyl-carrier protein] + Myristoyl-ACP (n-C14:0ACP) => 3-Oxohexadecanoyl-[acyl-carrier protein] + acyl carrier protein + CO2 | cytoplasm | 2.3.1.41 | HPP12_RS02905 and HPP12_RS01045 | -
3-oxoacyl-[acyl-carrier-protein] reductase (n-C16:0) | 3-Oxohexadecanoyl-[acyl-carrier protein] + H+ + NADPH <=> R-3-hydroxypalmitoyl-[acyl-carrier protein] + NADP+ | cytoplasm | 1.1.1.100 | HPP12_RS02915 or HPP12_RS02215 or WP_001160857.1 | -
Fatty acid biosynthesis (n-C18:0) | Acetoacetyl-ACP + 23 H+ + 7 Malonyl-[acyl-carrier protein] + 16 NADPH => 7 acyl carrier protein + 7 CO2 + 8 H2O + 16 NADP+ + Octadecanoyl-ACP (n-C18:0ACP) | cytoplasm | - | - | -
Fatty Acid Synthase Polyunsaturated Fatty Acid Biosynthesis | 3-Oxostearoyl-ACP + H+ + NADPH => 3-Hydroxystearoyl-ACP + NADP+ | cytoplasm | 2.3.1.85 | WP_001160857.1 | -

Genes: HPP12_RS02915, HPP12_RS02215, WP_001160857.1, HPP12_RS01045, HPP12_RS02905, HPP12_RS01010

Subsystem: Fatty acid synthesis